One subsystem of Path2Models BMID000000141059, a genome-scale metabolic model of Streptococcus agalactiae serotype III (strain NEM316): 4 reactions and 4 genes.
The model assigns no subsystems; reactions are grouped by the KEGG pathway of their KEGG reaction, so a group may be only a fragment of its pathway. Arrows are two-way because the pipeline did not curate directions.

- CoA + acetyl phosphate(2-) ⇌ acetyl-CoA(4-) + phosphate in the intracellular. acetyl-CoA:phosphate acetyltransferase (EC 2.3.1.8), encoded by gbs1159.
- acetyl phosphate(2-) + ADP ⇌ acetate + ATP in the intracellular. ATP:acetate phosphotransferase (EC 2.7.2.1, 2.7.2.15), encoded by gbs0167.
- H2O + NAD(+) + L-glutamate ⇌ H(+) + NADH(2-) + NH4(+) + 2-oxoglutarate in the intracellular. L-glutamate:NAD+ oxidoreductase (deaminating) (EC 1.4.1.2, 1.4.1.3, 1.4.1.4), encoded by gbs1405.
- H2O + L-alanine zwitterion + NAD(+) ⇌ H(+) + NADH(2-) + NH4(+) + pyruvate in the intracellular. L-Alanine:NAD+ oxidoreductase (deaminating) (EC 1.4.1.1), encoded by gbs1720.

Genes: gbs1159, gbs0167, gbs1405, gbs1720

Subsystem: Taurine and hypotaurine metabolism